The Consensus Genome-Scale Metabolic Model of Yeast (hongzhonglu/digital_cell_course): Transport [c, v]
Organism: Saccharomyces cerevisiae S288C
34 reactions and 8 genes.

- ATP [cytoplasm] + glutathione [cytoplasm] + H2O [cytoplasm] => ADP [cytoplasm] + glutathione [vacuole] + H+ [cytoplasm] + phosphate [cytoplasm]. reduced glutathione via ABC system, encoded by YCF1 [YDR135C]. PMID 9729482.
- glutathione [cytoplasm] <=> glutathione [vacuole]. glutathione transport, encoded by YCF1 [YDR135C] or BPT1 [YLL015W]. PMID 10790694.
- glycogen [cytoplasm] => glycogen [vacuole]. glycogen vacuolar 'transport' via autophagy, no gene assigned. PMID 11486014.
- H+ [vacuole] + L-arginine [cytoplasm] => H+ [cytoplasm] + L-arginine [vacuole]. L-arganine transport, encoded by YPQ1 [YOL092W] or VBA2 [YBR293W]. PMID 15572352.
- H+ [vacuole] + L-asparagine [cytoplasm] => H+ [cytoplasm] + L-asparagine [vacuole]. L-asparagine transport, encoded by AVT1 [YJR001W]. PMID 11274162.
- H+ [vacuole] + L-glutamine [cytoplasm] => H+ [cytoplasm] + L-glutamine [vacuole]. L-glutamine transport, encoded by AVT1 [YJR001W]. PMID 11274162.
- H+ [vacuole] + L-histidine [cytoplasm] => H+ [cytoplasm] + L-histidine [vacuole]. L-histidine transport, vacuolar, encoded by YPQ1 [YOL092W] or VBA2 [YBR293W] or VBA3 [YCL069W] or VBA1 [YMR088C]. PMID 15572352.
- H+ [vacuole] + L-isoleucine [cytoplasm] => H+ [cytoplasm] + L-isoleucine [vacuole]. L-isoleucine transport, encoded by AVT1 [YJR001W]. PMID 11274162.
- H+ [vacuole] + L-leucine [cytoplasm] => H+ [cytoplasm] + L-leucine [vacuole]. L-leucine transport, vacuoluar, encoded by AVT1 [YJR001W]. PMID 11274162.
- H+ [vacuole] + L-lysine [cytoplasm] => H+ [cytoplasm] + L-lysine [vacuole]. L-lysine transport, encoded by YPQ1 [YOL092W] or VBA2 [YBR293W] or VBA3 [YCL069W] or VBA1 [YMR088C]. PMID 15572352.
- H+ [vacuole] + L-tyrosine [cytoplasm] => H+ [cytoplasm] + L-tyrosine [vacuole]. L-tyrosine transport, encoded by VBA2 [YBR293W] or AVT1 [YJR001W]. PMID 15572352.
- H+ [cytoplasm] <=> H+ [vacuole]. H+ diffusion, no gene assigned.
- phosphate [cytoplasm] <=> phosphate [vacuole]. phosphate transport, encoded by PHO91 [YNR013C].
- trehalose [cytoplasm] <=> trehalose [vacuole]. trehalose vacuolar transport, no gene assigned.
- H2O [cytoplasm] <=> H2O [vacuole]. water diffusion, no gene assigned.
- H+ [cytoplasm] + Ala-Glu [cytoplasm] <=> H+ [vacuole] + Ala-Glu [vacuole]. L-alanyl-L-glutamate transport in via proton symport, no gene assigned. added after the Biolog update (PR #149); rhea:35131;Ala-Glu_N Source
- H+ [cytoplasm] + Ala-Thr [cytoplasm] <=> H+ [vacuole] + Ala-Thr [vacuole]. Ala-Thr transport via proton symport, no gene assigned. added after the Biolog update (PR #149); Ala-Thr_N Source
- H+ [cytoplasm] + Gly-Met [cytoplasm] <=> H+ [vacuole] + Gly-Met [vacuole]. Gly-Met transport via proton symport, no gene assigned. added after the Biolog update (PR #149); seed:rxn12552;Gly-Met_N Source
- H+ [cytoplasm] + Gly-Gln [cytoplasm] <=> H+ [vacuole] + Gly-Gln [vacuole]. Gly-Gln transport via proton symport, no gene assigned. added after the Biolog update (PR #149); seed:rxn12555;Gly-Gln_N Source
- H+ [cytoplasm] + Ala-Gln [cytoplasm] <=> H+ [vacuole] + Ala-Gln [vacuole]. Ala-Gln transport via proton symport, no gene assigned. added after the Biolog update (PR #149); seed:rxn12568;Ala-Gln_N Source
- H+ [cytoplasm] + Ala-His [cytoplasm] <=> H+ [vacuole] + Ala-His [vacuole]. Ala-His transport via proton symport, no gene assigned. added after the Biolog update (PR #149); seed:rxn12594;Ala-His_N Source
- H+ [cytoplasm] + Ala-Asp [cytoplasm] <=> H+ [vacuole] + Ala-Asp [vacuole]. ala-L-asp-L transport via proton symport, no gene assigned. added after the Biolog update (PR #149); seed:rxn12628;Ala-Asp_N Source
- H+ [cytoplasm] + Gly-Glu [cytoplasm] <=> H+ [vacuole] + Gly-Glu [vacuole]. Gly-Glu transport via proton symport (cytosol to vacuole), no gene assigned. added after the Biolog update (PR #149); Gly-Glu_N Source
- L-methionine [cytoplasm] <=> L-methionine [vacuole]. L-methionine transport, vacuoluar, no gene assigned. added after the Biolog update (PR #149); L-methionine_N Source
- L-threonine [cytoplasm] <=> L-threonine [vacuole]. L-threonine transport, vacuoluar, no gene assigned. added after the Biolog update (PR #149); L-threonine_N Source
- H+ [cytoplasm] + Met-Ala [cytoplasm] <=> H+ [vacuole] + Met-Ala [vacuole]. Met-Ala transport via proton symport (cytosol to vacuole), no gene assigned. added after the Biolog update (PR #149); Met-Ala_N Source
- H+ [cytoplasm] + Ala-Leu [cytoplasm] <=> H+ [vacuole] + Ala-Leu [vacuole]. Ala-Leu transport via proton symport (cytosol to vacuole), no gene assigned. added after the Biolog update (PR #149); Ala-Leu_N Source
- H+ [cytoplasm] + Ala-Gly [cytoplasm] <=> H+ [vacuole] + Ala-Gly [vacuole]. L-alanylglycine transport via proton antiport, no gene assigned. added after the Biolog update (PR #149); seed:rxn12625;Ala-Gly_N Source
- H+ [cytoplasm] + Gly-Asn [cytoplasm] <=> H+ [vacuole] + Gly-Asn [vacuole]. Gly-Asn transport via proton symport, no gene assigned. added after the Biolog update (PR #149); Gly-Asn_N Source
- H+ [cytoplasm] + L-alanine [cytoplasm] <=> H+ [vacuole] + L-alanine [vacuole]. L-alanine transport in via proton symport, no gene assigned. added after the Biolog update (PR #149); rhea:29443;L-alanine_N Source
- H+ [cytoplasm] + L-glycine [cytoplasm] <=> H+ [vacuole] + L-glycine [vacuole]. Glycine transport (vacuole), no gene assigned. added after the Biolog update (PR #149); rhea:28899;L-glycine_N Source
- ATP [cytoplasm] + ADP [vacuole] <=> ADP [cytoplasm] + ATP [vacuole]. ATP transport (EC 2.7.4.6), no gene assigned. added after Gapfilling (PR #185); rhea:34999; unknown transporter
- D-mannose 6-phosphate [cytoplasm] <=> D-mannose 6-phosphate [vacuole]. D-mannose 6-phosphate transport, no gene assigned. added after Gapfilling (PR #185); seed:rxn08880; unknown transporter
- H+ [vacuole] + polyphosphate [vacuole] <=> H+ [cytoplasm] + polyphosphate [cytoplasm]. polyphosphate transport, v-c, no gene assigned. Volatile esters and polyphosphate curation (PR #337)

Genes: YCF1, BPT1, YPQ1, VBA2, AVT1, VBA3, VBA1, PHO91